A KEGG organism pathway
Organism: Yersinia enterocolitica subsp. enterocolitica 8081 (serotype 0:8) (Prokaryotes > Bacteria > Enterobacteria > Yersinia)
Projected from a reference pathway through KEGG orthologs, so not all of it need apply to this organism.

Reactions:
1-Hydroxymethylnaphthalene => 1-Naphthaldehyde. 1-Hydroxymethylnaphthalene + NAD+ <=> 1-Naphthaldehyde + NADH + H+ (R06917, EC 1.1.1.1). Catalysed by S-(hydroxymethyl)glutathione dehydrogenase / alcohol dehydrogenase: YE2821; acetaldehyde dehydrogenase / alcohol dehydrogenase: adhE (YE2238).
(2-Naphthyl)methanol => 2-Naphthaldehyde. (2-Naphthyl)methanol + NAD+ <=> 2-Naphthaldehyde + NADH + H+ (R06927, EC 1.1.1.1). Catalysed by S-(hydroxymethyl)glutathione dehydrogenase / alcohol dehydrogenase: YE2821; acetaldehyde dehydrogenase / alcohol dehydrogenase: adhE.

Name of this pathway: Naphthalene degradation - Yersinia enterocolitica subsp. enterocolitica 8081 (serotype 0:8)
KEGG pathway yen00626
Class: Metabolism > Xenobiotics biodegradation and metabolism
